One subsystem of GCA_900106755.1 (dienerlab/2026_strain_course), a genome-scale metabolic model of an organism or community that the file does not name: 7 reactions and 2 genes.

- 2 Pyruvate + H+ => CO2 + ALCTT in the cytosol. pyruvate:pyruvate acetaldehydetransferase (decarboxylating) (EC 2.2.1.6), encoded by FNNN01000004_1_155 or FNNN01000026_1_16.
- ALCTT + TPP <=> Pyruvate + 2-Hydroxyethyl-ThPP in the cytosol. 2-Acetolactate pyruvate-lyase (carboxylating) (EC 2.2.1.6), encoded by FNNN01000004_1_155 or FNNN01000026_1_16.
- Pyruvate + H+ + TPP => CO2 + 2-Hydroxyethyl-ThPP in the cytosol. pyruvate:thiamin diphosphate acetaldehydetransferase (decarboxylating) (EC 2.2.1.6), encoded by FNNN01000004_1_155 or FNNN01000026_1_16.
- 2-Hydroxyethyl-ThPP + 2-Oxobutyrate <=> TPP + 2-Aceto-2-hydroxybutanoate in the cytosol. (S)-2-Aceto-2-hydroxybutanoate pyruvate-lyase (carboxylating) (EC 2.2.1.6), encoded by FNNN01000004_1_155 or FNNN01000026_1_16.
- TPP + (2S)-2-hydroxy-2-methyl-3-oxobutanoate <=> Pyruvate + 2-Hydroxyethyl-ThPP in the cytosol. (S)-2-Acetolactate pyruvate-lyase (carboxylating) (EC 2.2.1.6), encoded by FNNN01000004_1_155 or FNNN01000026_1_16.
- Pyruvate + H+ + 2-Oxobutyrate => CO2 + 2-Aceto-2-hydroxybutanoate in the cytosol. pyruvate:2-oxobutanoate acetaldehydetransferase (decarboxylating) (EC 2.2.1.6), encoded by FNNN01000004_1_155 or FNNN01000026_1_16.
- 2 Pyruvate + H+ => CO2 + (2S)-2-hydroxy-2-methyl-3-oxobutanoate in the cytosol. pyruvate:pyruvate acetaldehydetransferase (decarboxylating) (EC 2.2.1.6), encoded by FNNN01000004_1_155 or FNNN01000026_1_16.

Genes: FNNN01000004_1_155, FNNN01000026_1_16

Subsystem: pyruvate fermentation to (R)-acetoin I